Valine, leucine and isoleucine degradation in Saccharomyces cerevisiae (strain ATCC 204508 / S288c)
Subsystem of Path2Models BMID000000141353, a genome-scale metabolic model of Saccharomyces cerevisiae (strain ATCC 204508 / S288c). It holds 16 reactions and 23 genes.
The model assigns no subsystems; reactions are grouped by the KEGG pathway of their KEGG reaction, so a group may be only a fragment of its pathway. Arrows are two-way because the pipeline did not curate directions.

reaction | equation | compartment | EC | gene rule | PMID
acetyl-CoA:acetoacetyl-CoA C-acetyltransferase (thioester-hydrolysing, carboxymethyl-forming) | H(+) + CoA + (3S)-3-hydroxy-3-methylglutaryl-CoA(5-) <=> acetoacetyl-CoA(4-) + H2O + acetyl-CoA(4-) | intracellular | 2.3.3.10, 4.1.3.5 | ERG13 | -
Acetyl-CoA:acetyl-CoA C-acetyltransferase | CoA + acetoacetyl-CoA(4-) <=> 2 acetyl-CoA(4-) | intracellular | 2.3.1.16, 2.3.1.9 | ERG10 | -
acetyl-CoA:propanoyl-CoA 2-C-acetyltransferase | CoA + 2-methylacetoacetyl-CoA(4-) <=> acetyl-CoA(4-) + propionyl-CoA(4-) | intracellular | 2.3.1.16, 2.3.1.9 | POT1 | -
(S)-3-Hydroxyisobutyryl-CoA hydrolase | H2O + (S)-3-hydroxyisobutyryl-CoA <=> H(+) + CoA + 3-hydroxy-2-isobutyrate | intracellular | 3.1.2.4 | EHD3 | -
L-Isoleucine:oxygen oxidoreductase (deaminating) | H2O + L-isoleucine zwitterion + dioxygen <=> NH4(+) + hydrogen peroxide + (S)-3-methyl-2-oxovalerate | intracellular | 1.4.3.2 | BAT1 or BAT2 | -
L-Isoleucine:2-oxoglutarate aminotransferase | 2-oxoglutarate + L-isoleucine zwitterion <=> (S)-3-methyl-2-oxovalerate + L-glutamate | intracellular | 2.6.1.42, 2.6.1.67 | BAT1 or BAT2 or MetaCyc_YJR148W_MONOMER or MetaCyc_YHR208W_MONOMER | -
R07603 | 2 H(+) + (S)-3-methyl-2-oxovalerate + Thiamine diphosphate <=> CO(2) + 2-Methyl-1-hydroxybutyl-TPP | intracellular | 1.2.4.4 | LPD1 or IRC15 | -
R07604 | H(+) + [Dihydrolipoyllysine-residue (2-methylpropanoyl)transferase] S-(2-methylbutanoyl)dihydrolipoyllysine + Thiamine diphosphate <=> 2-Methyl-1-hydroxybutyl-TPP + Enzyme N6-(lipoyl)lysine | intracellular | 1.2.4.4 | LPD1 or IRC15 | -
enzyme N6-(dihydrolipoyl)lysine:NAD+ oxidoreductase | H(+) + NADH(2-) + Enzyme N6-(lipoyl)lysine <=> dihydrolipoylprotein + NAD(+) | intracellular | 1.8.1.4 | LPD1 or IRC15 or KGD2 or KGD1 or PDB1 or THI3 or PDA1 or PDC6 or PDC1 or PDC5 or LAT1 | -
(S)-2-methylbutanoyl-CoA:enzyme N6-(dihydrolipoyl)lysine S-(2-methylbutanoyl)transferase | dihydrolipoylprotein + 2-methylbutanoyl-CoA <=> CoA + [Dihydrolipoyllysine-residue (2-methylpropanoyl)transferase] S-(2-methylbutanoyl)dihydrolipoyllysine | intracellular | 2.3.1.168 | LPD1 or IRC15 | -
(S)-Methylmalonate semialdehyde:NAD+ oxidoreductase | H2O + NAD(+) + (S)-methylmalonate semialdehyde <=> 2 H(+) + NADH(2-) + methylmalonate(2-) | intracellular | 1.2.1.3 | ALD5 or ALD4 or ALD6 | -
L-leucine:NAD+ oxidoreductase (deaminating) | H(+) + NADH(2-) + NH4(+) + 4-methyl-2-oxopentanoate <=> L-leucine zwitterion + H2O + NAD(+) | intracellular | 1.4.1.9 | BAT1 or BAT2 | -
L-Leucine:2-oxoglutarate aminotransferase | 4-methyl-2-oxopentanoate + L-glutamate <=> L-leucine zwitterion + 2-oxoglutarate | intracellular | 2.6.1.42, 2.6.1.6, 2.6.1.67 | BAT1 or BAT2 or MetaCyc_YJR148W_MONOMER or MetaCyc_YHR208W_MONOMER | -
L-Valine:2-oxoglutarate aminotransferase | 3-methyl-2-oxobutanoate + L-glutamate <=> L-valine zwitterion + 2-oxoglutarate | intracellular | 2.6.1.42, 2.6.1.6 | BAT1 or BAT2 or MetaCyc_YJR148W_MONOMER or MetaCyc_YHR208W_MONOMER | -
L-3-amino-isobutanoate:2-oxoglutarate aminotransferase | 2-oxoglutarate + (S)-3-aminoisobutyric acid zwitterion <=> L-glutamate + (S)-methylmalonate semialdehyde | intracellular | 2.6.1.22 | UGA1 | -
L-Valine:NAD+ oxidoreductase(deaminating) | H(+) + NADH(2-) + NH4(+) + 3-methyl-2-oxobutanoate <=> L-valine zwitterion + H2O + NAD(+) | intracellular | 1.4.1.23, 1.4.1.9 | BAT1 or BAT2 | -

Genes: LPD1, IRC15, KGD2, KGD1, PDB1, THI3, PDA1, PDC6, PDC1, PDC5, LAT1, ERG10, ERG13, BAT1, BAT2, MetaCyc_YJR148W_MONOMER, MetaCyc_YHR208W_MONOMER, POT1, ALD5, ALD4, ALD6, UGA1, EHD3